# Oxidative phosphorylation - Thalassospira sp. A40-3
KEGG pathway thai00190
Organism: Thalassospira sp. A40-3 (Prokaryotes > Bacteria > Alphaproteobacteria > Thalassospira)
Projected from a reference pathway through KEGG orthologs, so not all of it need apply to this organism.
Only part of this genome's gene assignments is listed here.
Class: Metabolism > Energy metabolism

Reactions:
Succinate + Quinone => Fumarate + Hydroquinone. Quinone + Succinate <=> Hydroquinone + Fumarate (R02164, EC 1.3.5.1). Catalysed by succinate dehydrogenase flavoprotein subunit: IT893_17670; succinate dehydrogenase iron-sulfur subunit: IT893_17665; succinate dehydrogenase cytochrome b subunit: sdhC (IT893_17680); succinate dehydrogenase membrane anchor subunit: sdhD (IT893_17675).
Ubiquinone + NADH + H+ => Ubiquinol + NAD+. Ubiquinone + NADH + H+ + 4 H+ <=> Ubiquinol + NAD+ + 4 H+ (R11945, EC 7.1.1.2). Catalysed by NADH-quinone oxidoreductase subunit A: IT893_07760; NADH-quinone oxidoreductase subunit B: IT893_07765; NADH-quinone oxidoreductase subunit C: IT893_07770; NADH-quinone oxidoreductase subunit D: IT893_07775; NADH-quinone oxidoreductase subunit E: nuoE (IT893_07780); NADH-quinone oxidoreductase subunit F: nuoF (IT893_07785); NADH-quinone oxidoreductase subunit G: IT893_07790; NADH-quinone oxidoreductase subunit H: nuoH (IT893_07795); NADH-quinone oxidoreductase subunit I: nuoI (IT893_07800); NADH-quinone oxidoreductase subunit J: IT893_07805; NADH-quinone oxidoreductase subunit K: nuoK (IT893_07810); NADH-quinone oxidoreductase subunit L: nuoL (IT893_07815); NADH-quinone oxidoreductase subunit M: IT893_07820; NADH-quinone oxidoreductase subunit N: nuoN (IT893_07825).

Other genes on the map:
ccoN (IT893_01635): cytochrome-c oxidase, cbb3-type subunit I [K00404; EC 7.1.1.9]
ccoO (IT893_01630): cytochrome c oxidase cbb3-type subunit II [K00405]
ccoP (IT893_01620): cytochrome c oxidase cbb3-type subunit III [K00406]
petA (IT893_15595): ubiquinol-cytochrome c reductase iron-sulfur subunit [K00411; EC 7.1.1.8]
IT893_05640: cytochrome ubiquinol oxidase subunit I [K00425; EC 7.1.1.7]
cydB (IT893_05635): cytochrome d ubiquinol oxidase subunit II [K00426; EC 7.1.1.7]
IT893_11745: RNA degradosome polyphosphate kinase [K00937; EC 2.7.4.1]
ppa (IT893_18975): inorganic diphosphatase [K01507; EC 3.6.1.1]
IT893_19775: plasma-membrane proton-efflux P-type ATPase [K01535; EC 7.1.2.1]
IT893_01310: F0F1 ATP synthase subunit alpha [K02111; EC 7.1.2.2, 7.2.2.1]
atpD (IT893_01320): F0F1 ATP synthase subunit beta [K02112; EC 7.1.2.2, 7.2.2.1]
atpC (IT893_01325): F-type H+-transporting ATPase subunit epsilon [K02114]
IT893_16505: protoheme IX farnesyltransferase [K02257; EC 2.5.1.141]
IT893_16495: cytochrome c oxidase assembly protein [K02258]
IT893_03395: COX15/CtaA family protein [K02259; EC 1.17.99.9]
ctaD (IT893_16510): cytochrome c oxidase subunit I [K02274; EC 7.1.1.9]
coxB (IT893_16515): cytochrome c oxidase subunit II [K02275; EC 7.1.1.9]
IT893_16490: cytochrome c oxidase subunit 3 [K02276; EC 7.1.1.9]
cyoA (IT893_13010): ubiquinol oxidase subunit II [K02297; EC 7.1.1.3]
cyoB (IT893_13005): cytochrome o ubiquinol oxidase subunit I [K02298; EC 7.1.1.3]
cyoC (IT893_13000): cytochrome o ubiquinol oxidase subunit III [K02299]
IT893_14255: c-type cytochrome [K08738]
ppk2 (IT893_06125): polyphosphate kinase 2 [K22468; EC 2.7.4.34]

Modules complete in this genome:
NADH:quinone oxidoreductase, prokaryotes (M00144)
Succinate dehydrogenase, prokaryotes (M00149)
Cytochrome bc1 complex respiratory unit (M00151)
Cytochrome c oxidase, prokaryotes (M00155)
F-type ATPase, prokaryotes and chloroplasts (M00157)
